One subsystem of PJ (cumbof/muODE), a genome-scale metabolic model of an organism or community that the file does not name: 5 reactions and 1 gene.

1. GTP 7,8-8,9-dihydrolase, EC 3.5.4.16
   H2O + GTP → 2 H+ + Formate + 7,8-Dihydroneopterin 3'-triphosphate  (cytosol)
   Genes: CP102285_1_3461
   KEGG R00424; MetaNetX MNXR100453

2. formamidopyrimidine nucleoside triphosphate amidohydrolase, EC 3.5.4.16
   H2O + Formamidopyrimidine nucleoside triphosphate ⇌ H+ + Formate + 2,5-Diaminopyrimidine nucleoside triphosphate  (cytosol)
   Genes: CP102285_1_3461
   MetaNetX MNXR105382

3. 2,5-Diaminopyrimidine nucleoside triphosphate mutase, EC 3.5.4.16
   2,5-Diaminopyrimidine nucleoside triphosphate ⇌ 2,5-Diamino-6-(5'-triphosphoryl-3',4'-trihydroxy-2'-oxopentyl)- amino-4-oxopyrimidine  (cytosol)
   Genes: CP102285_1_3461
   KEGG R05048; MetaNetX MNXR105383

4. 2-Amino-4-hydroxy-6-(erythro-1,2,3-trihydroxypropyl) dihydropteridine triphosphate hydrolase, EC 3.5.4.16
   2,5-Diamino-6-(5'-triphosphoryl-3',4'-trihydroxy-2'-oxopentyl)- amino-4-oxopyrimidine → H2O + 7,8-Dihydroneopterin 3'-triphosphate  (cytosol)
   Genes: CP102285_1_3461
   KEGG R04639; MetaNetX MNXR105370

5. GTP 8,9-hydrolase, EC 3.5.4.16
   H2O + GTP → H+ + Formamidopyrimidine nucleoside triphosphate  (cytosol)
   Genes: CP102285_1_3461
   MetaNetX MNXR105308

Subsystem: preQ0 biosynthesis